superpathway of chorismate metabolism in Streptococcus sp. DD12
Subsystem of 1777880.0 (lanl/friendlyNets), a genome-scale metabolic model of Streptococcus sp. DD12. It holds 3 reactions and 1 gene.
The model file names no subsystems; reactions are grouped by the subsystem or pathway that their identifiers have in BiGG, VMH, KEGG or MetaCyc, so a group may be only a fragment of its pathway.

- H2O + GTP -> Formate + H+ + 7,8-Dihydroneopterin 3'-triphosphate in the cytosol. GTP 7,8-8,9-dihydrolase (EC 3.5.4.16), encoded by WP_066914733.1.
- 1-4-Dihydroxy-2-naphthoate + Farnesylfarnesylgeraniol -> 2-Demethylmenaquinol 8 + CO2 + PPi in the cytosol. 1,4-dihydroxy-2-naphthoate octaprenyltransferase (EC 2.5.1.74), no gene assigned.
- S-Adenosyl-L-methionine + 2-Octaprenyl-3-methyl-5-hydroxy-6-methoxy-1,4-benzoquinone -> S-Adenosyl-homocysteine + H+ + Ubiquinol-8 in the cytosol. 5-demethylubiquinone-8 methyltransferase (EC 2.1.1.64), no gene assigned.